Pathway: beta-Lactam resistance - Bacillus sp. X1(2014)
KEGG pathway gst01501
Organism: Bacillus sp. X1(2014) (Prokaryotes > Bacteria > Bacilli > Bacillus)
Genes are placed on KEGG's reference pathway by orthology. The organism may not use every step.
Class: Human Diseases > Drug resistance: antimicrobial

The beta-lactam antibiotics are the most widely used group of antibiotics, which exert their effect by interfering with the structural crosslinking of peptidoglycans in bacterial cell walls. Over the past decades, a rapid increase in the number of beta-lactam-resistant clinical isolates is observed. Bacterial resistance to beta-lactam antibiotics can be achieved by any of the following strategies: producing inactivating enzymes called beta-lactamases, altering the beta-lactam targets of penicillin-binding proteins (PBPs), reducing transport of beta-lactams into the periplasmic space via changes in porins, and using the mechanisms for exclusion of beta-lactams by way of efflux pumps. Resistance may result from intrinsic properties of organisms, through gene mutations, and through plasmid- and transposon-specified genes.

[Interactions and regulation (reference wiring, genes placed by orthology)]
* HW35_17605 [penP] inhibits beta-Lactam antibiotics.
* beta-Lactam antibiotics inhibits HW35_00150 [pbp2A].
* beta-Lactam antibiotics indirectly activates HW35_15305 [oppA] group (HW35_15305 [oppA], HW35_15310 [oppB], HW35_15315 [oppC], HW35_15320 [oppD], HW35_15325 [oppF]).
* HW35_15305 [oppA] group indirectly activates HW35_07735 [nagZ].

[Genes]
* HW35_07735: beta-N-acetylhexosaminidase [K01207; EC 3.2.1.52]
* HW35_15305: peptide ABC transporter substrate-binding protein [K15580]
* HW35_15310: peptide ABC transporter permease [K15581]
* HW35_15315: peptide ABC transporter permease [K15582]
* HW35_15320: peptide ABC transporter ATP-binding protein [K15583]
* HW35_15325: peptide ABC transporter ATP-binding protein [K10823]
* HW35_17605: hypothetical protein [K17836; EC 3.5.2.6]
* HW35_00150: penicillin-binding protein [K12555; EC 2.4.99.28, 3.4.16.4]
